Metabolic pathways - Gasterosteus aculeatus (three-spined stickleback) (part 11 of 14)
KEGG pathway gat01100
Organism: Gasterosteus aculeatus (three-spined stickleback) (Eukaryotes > Animals > Fishes > other Teleostei)
The steps and any description are KEGG's general ones. This genome's genes are matched to them by orthology.

## Further reactions
Ethanolamine phosphate <=> Acetaldehyde. Ethanolamine phosphate + H2O <=> Acetaldehyde + Ammonia + Orthophosphate (R00748, EC 4.2.3.2). Catalysed by ethanolamine-phosphate phospho-lyase: etnppl (120821495).
Sphinganine <=> Dihydroceramide. Dihydroceramide + H2O <=> Fatty acid + Sphinganine (R06518, EC 3.5.1.23). Catalysed by dihydroceramidase: acer3 (120822134); acid ceramidase: asah1b; neutral ceramidase: asah2.
Sphinganine <=> Sphinganine 1-phosphate. Sphinganine 1-phosphate + H2O <=> Sphinganine + Orthophosphate (R06520, EC 3.1.3.4). Catalysed by phospholipid phosphatase: plpp3, 120815689, plpp2b, 120824879, ppap2d, 120830862, plpp1a, plpp2a.
Phytosphingosine <=> Phytoceramide. Phytoceramide + H2O <=> Fatty acid + Phytosphingosine (R06528, EC 3.5.1.23). Catalysed by acid ceramidase: asah1b; neutral ceramidase: asah2.
N-Acylsphingosine <=> Ceramide 1-phosphate. ATP + N-Acylsphingosine <=> ADP + Ceramide 1-phosphate (R01495, EC 2.7.1.138). Catalysed by ceramide kinase: 120809239, cerk (120817989), zgc:158263 (120829095).
N-Acylsphingosine <=> Sphingosine. Acyl-CoA + Sphingosine <=> CoA + N-Acylsphingosine (R01496, EC 2.3.1.291, 2.3.1.297, 2.3.1.298, 2.3.1.299). Catalysed by sphingoid base N-stearoyltransferase: cers1; sphingoid base N-palmitoyltransferase: 120828931, cers6, cers5; very-long-chain ceramide synthase: cers2b, 120816498, 120823625, cers2a; very-long-chain ceramide synthase / ultra-long-chain ceramide synthase: cers3b.
Sphingosine <=> Psychosine. UDP-alpha-D-galactose + Sphingosine <=> UDP + Psychosine (R01928, EC 2.4.1.47). Catalysed by ceramide galactosyltransferase: ugt8.
Sphingosine <=> Sphingosine 1-phosphate. Sphingosine 1-phosphate + H2O <=> Sphingosine + Orthophosphate (R06521, EC 3.1.3.4). Catalysed by phospholipid phosphatase: plpp3, 120815689, plpp2b, 120824879, ppap2d, 120830862, plpp1a, plpp2a.
Sphingosine <=> Psychosine. Psychosine + H2O <=> D-Galactose + Sphingosine (R13179, EC 3.2.1.46). Catalysed by galactosylceramidase: galcb (120832973).
N-Acylsphingosine <=> Glucosylceramide. Glucosylceramide + H2O <=> D-Glucose + N-Acylsphingosine (R01498, EC 3.2.1.45). Catalysed by glucosylceramidase: gba (120810326); non-lysosomal glucosylceramidase: gba2 (120822263).
N-Acylsphingosine <=> Sphingomyelin. Sphingomyelin + H2O <=> N-Acylsphingosine + Choline phosphate (R02541, EC 3.1.4.12). Catalysed by sphingomyelin phosphodiesterase: smpd1 (120822406); sphingomyelin phosphodiesterase 2: smpd2b (120834738); sphingomyelin phosphodiesterase 3: smpd3 (120809344), smpd5 (120810193); sphingomyelin phosphodiesterase 4: smpd4 (120834631); ectonucleotide pyrophosphatase/phosphodiesterase family member 7: zgc:153896 (120810454), 120828337.
N-Acylsphingosine <=> Galactosylceramide. Galactosylceramide + H2O <=> D-Galactose + N-Acylsphingosine (R03617, EC 3.2.1.46). Catalysed by galactosylceramidase: galcb.
Galactosylceramide <=> GM4. Galactosylceramide + N-Acetylneuraminate <=> GM4 + H2O (R04018, EC 3.2.1.18). Catalysed by sialidase-1: neu1 (120826181); sialidase-2/3/4: 120821844, neu4 (120826221).
Galactosylceramide <=> Sulfatide. Sulfatide + H2O <=> Galactosylceramide + Sulfate (R04856, EC 3.1.6.8). Catalysed by arylsulfatase A: arsa (120808848), 120812451.
N-Acylsphingosine <=> Ceramide 1-phosphate. Ceramide 1-phosphate + H2O <=> N-Acylsphingosine + Orthophosphate (R06522, EC 3.1.3.4). Catalysed by phospholipid phosphatase: plpp3, 120815689, plpp2b, 120824879, ppap2d, 120830862, plpp1a, plpp2a.
N-Acylsphingosine <=> Sphingomyelin. N-Acylsphingosine + Phosphatidylcholine <=> Sphingomyelin + 1,2-Diacyl-sn-glycerol (R08969, EC 2.7.8.27). Catalysed by sphingomyelin synthase / ceramide phosphoethanolamine synthase / phosphatidylethanolamine phospholipase C: zgc:91976 (120820470), 120821948, sgms2a (120825744).
S-(Hydroxymethyl)glutathione <=> S-Formylglutathione. S-(Hydroxymethyl)glutathione + NAD+ <=> S-Formylglutathione + NADH + H+ (R06983, EC 1.1.1.284). Catalysed by S-(hydroxymethyl)glutathione dehydrogenase / alcohol dehydrogenase: 120817577, 120817579, 120832942, 120832944.
S-Formylglutathione <=> Formate. S-Formylglutathione + H2O <=> Formate + Glutathione (R00527, EC 3.1.2.12). Catalysed by S-formylglutathione hydrolase: esd (120834477).
(GlcNAc)2 (Man)5 (Asn)1 <=> (GlcNAc)3 (Man)5 (Asn)1. UDP-N-acetyl-D-glucosamine + G00012 <=> UDP + G00013 (R05983, EC 2.4.1.101). Catalysed by alpha-1,3-mannosyl-glycoprotein beta-1,2-N-acetylglucosaminyltransferase: mgat1a (120810986), mgat1b (120826408).
(GalNAc)2 (GlcA)1 (S)2 <=> DWA-2. G12336 + H2O <=> DWA-2 + N-Acetylgalactosamine 4-sulfate (R07825, EC 3.2.1.35). Catalysed by hyaluronoglucosaminidase: hyal6, spam1, 120809729, si:dkey-72l14.3, hyal1, hyal2a, hyal2b.
Molybdoenzyme molybdenum cofactor <=> Thio-molybdenum cofactor. Molybdoenzyme molybdenum cofactor + L-Cysteine + Reduced acceptor + H+ <=> Thio-molybdenum cofactor + L-Alanine + H2O + Acceptor (R11583, EC 2.8.1.9). Catalysed by molybdenum cofactor sulfurtransferase: mocos (120820428).
Dopamine <=> 3,4-Dihydroxyphenylacetaldehyde. Dopamine + H2O + Oxygen <=> 3,4-Dihydroxyphenylacetaldehyde + Ammonia + Hydrogen peroxide (R04300, EC 1.4.3.21, 1.4.3.4). Catalysed by monoamine oxidase: si:ch211-127i16.2, mao; primary-amine oxidase: aoc2.
Dopamine <=> 3-Methoxytyramine. S-Adenosyl-L-methionine + Dopamine <=> S-Adenosyl-L-homocysteine + 3-Methoxytyramine (R04301, EC 2.1.1.6). Catalysed by catechol O-methyltransferase: 120817343, tomt (120818172), comtb (120835838).
3-Methoxytyramine <=> 3-Methoxy-4-hydroxyphenylacetaldehyde. 3-Methoxytyramine + H2O + Oxygen <=> 3-Methoxy-4-hydroxyphenylacetaldehyde + Hydrogen peroxide + Ammonia (R04890, EC 1.4.3.4). Catalysed by monoamine oxidase: si:ch211-127i16.2, mao.
3-Methoxy-4-hydroxyphenylacetaldehyde <=> Homovanillate. 3-Methoxy-4-hydroxyphenylacetaldehyde + NAD+ + H2O <=> Homovanillate + NADH + H+ (R04888, EC 1.2.1.5). Catalysed by aldehyde dehydrogenase (NAD(P)+): aldh3b1, aldh3b2.
Homovanillate <=> 3,4-Dihydroxyphenylacetate. S-Adenosyl-L-methionine + 3,4-Dihydroxyphenylacetate <=> S-Adenosyl-L-homocysteine + Homovanillate (R03304, EC 2.1.1.6). Catalysed by catechol O-methyltransferase: 120817343, tomt, comtb.
3-Methoxy-4-hydroxyphenylacetaldehyde <=> Homovanillate. 3-Methoxy-4-hydroxyphenylacetaldehyde + NADP+ + H2O <=> Homovanillate + NADPH + H+ (R04889, EC 1.2.1.5). Catalysed by aldehyde dehydrogenase (NAD(P)+): aldh3b1, aldh3b2.
gamma-L-Glutamyl-L-cysteine <=> 5-Oxoproline + L-Cysteine (R02743, EC 4.3.2.9). Catalysed by gamma-glutamylcyclotransferase: ggcta (120826125).
5-Oxoproline <=> L-Glutamate. ATP + 5-Oxoproline + 2 H2O <=> ADP + Orthophosphate + L-Glutamate (R00251, EC 3.5.2.9). Catalysed by 5-oxoprolinase (ATP-hydrolysing): oplah (120811847).
Propanoate <=> Propanoyl-CoA. ATP + Propanoate + CoA <=> AMP + Diphosphate + Propanoyl-CoA (R00925, EC 6.2.1.1, 6.2.1.17). Catalysed by acetyl-CoA synthetase: acss1, acss2l, 120820847, acss2; propionyl-CoA synthetase: acss3 (120817339).
D-Tagatose 6-phosphate <=> D-Tagatose 1,6-bisphosphate. D-Tagatose 6-phosphate + ATP <=> D-Tagatose 1,6-bisphosphate + ADP (R03236, EC 2.7.1.11). Catalysed by 6-phosphofructokinase 1: pfkpa, 120815560, 120829414, pfkla, pfkmb.
D-Tagatose 6-phosphate <=> D-Tagatose 1,6-bisphosphate. CTP + D-Tagatose 6-phosphate <=> CDP + D-Tagatose 1,6-bisphosphate (R03237, EC 2.7.1.11). Catalysed by 6-phosphofructokinase 1: pfkpa, 120815560, 120829414, pfkla, pfkmb.
D-Tagatose 6-phosphate <=> D-Tagatose 1,6-bisphosphate. UTP + D-Tagatose 6-phosphate <=> UDP + D-Tagatose 1,6-bisphosphate (R03238, EC 2.7.1.11). Catalysed by 6-phosphofructokinase 1: pfkpa, 120815560, 120829414, pfkla, pfkmb.
D-Tagatose 6-phosphate <=> D-Tagatose 1,6-bisphosphate. ITP + D-Tagatose 6-phosphate <=> IDP + D-Tagatose 1,6-bisphosphate (R03239, EC 2.7.1.11). Catalysed by 6-phosphofructokinase 1: pfkpa, 120815560, 120829414, pfkla, pfkmb.
D-myo-Inositol 1,4,5-trisphosphate <=> 1D-myo-Inositol 1,4-bisphosphate. D-myo-Inositol 1,4,5-trisphosphate + H2O <=> 1D-myo-Inositol 1,4-bisphosphate + Orthophosphate (R03394, EC 3.1.3.56). Catalysed by inositol polyphosphate 5-phosphatase INPP5A: 120820377, inpp5l; inositol polyphosphate 5-phosphatase INPP5J/K: 120821784, inpp5kb, inpp5jb, 120832230.
1D-myo-Inositol 1,4-bisphosphate <=> myo-Inositol 4-phosphate. 1D-myo-Inositol 1,4-bisphosphate + H2O <=> myo-Inositol 4-phosphate + Orthophosphate (R03393, EC 3.1.3.57). Catalysed by inositol polyphosphate 1-phosphatase: inpp1.
myo-Inositol 4-phosphate <=> myo-Inositol. myo-Inositol 4-phosphate + H2O <=> myo-Inositol + Orthophosphate (R01186, EC 3.1.3.25). Catalysed by myo-inositol-1(or 4)-monophosphatase: 120811806, 120811808, impa1.
D-myo-Inositol 1,4,5-trisphosphate <=> 1D-myo-Inositol 1,3,4,5-tetrakisphosphate. 1D-myo-Inositol 1,3,4,5-tetrakisphosphate + H2O <=> D-myo-Inositol 1,4,5-trisphosphate + Orthophosphate (R03434, EC 3.1.3.62). Catalysed by multiple inositol-polyphosphate phosphatase / 2,3-bisphosphoglycerate 3-phosphatase: 120819649, minpp1a.
1D-myo-Inositol 1,3,4,5-tetrakisphosphate <=> 1D-myo-Inositol 1,3,4-trisphosphate. ATP + 1D-myo-Inositol 1,3,4-trisphosphate <=> ADP + 1D-myo-Inositol 1,3,4,5-tetrakisphosphate (R03428, EC 2.7.1.159). Catalysed by inositol-1,3,4-trisphosphate 5/6-kinase / inositol-tetrakisphosphate 1-kinase: 120823661, itpk1b.
D-myo-Inositol 1,4,5-trisphosphate <=> 1D-myo-Inositol 1,4,5,6-tetrakisphosphate. ATP + D-myo-Inositol 1,4,5-trisphosphate <=> ADP + 1D-myo-Inositol 1,4,5,6-tetrakisphosphate (R05800, EC 2.7.1.151). Catalysed by inositol-polyphosphate multikinase: ipmkb.
1D-myo-Inositol 1,4,5,6-tetrakisphosphate <=> 1D-myo-Inositol 1,3,4,5,6-pentakisphosphate. ATP + 1D-myo-Inositol 1,4,5,6-tetrakisphosphate <=> ADP + 1D-myo-Inositol 1,3,4,5,6-pentakisphosphate (R05801, EC 2.7.1.151). Catalysed by inositol-polyphosphate multikinase: ipmkb.
Putrescine <=> 4-Aminobutyraldehyde. Putrescine + Oxygen + H2O <=> 4-Aminobutyraldehyde + Ammonia + Hydrogen peroxide (R01151, EC 1.4.3.22). Catalysed by diamine oxidase: aoc1.
4-Aminobutyraldehyde <=> 4-Aminobutanoate. 4-Aminobutyraldehyde + NADP+ + H2O <=> 4-Aminobutanoate + NADPH + H+ (R01986, EC 1.2.1.3). Catalysed by aldehyde dehydrogenase (NAD+): 120810182, aldh3a2b, 120825857, 120826102, aldh16a1; aldehyde dehydrogenase family 9 member A1: aldh9a1b, 120823514, 120823517; aldehyde dehydrogenase family 7 member A1: aldh7a1.
4-Aminobutyraldehyde <=> 4-Aminobutanoate. 4-Aminobutyraldehyde + NAD+ + H2O <=> 4-Aminobutanoate + NADH + H+ (R02549, EC 1.2.1.3). Catalysed by aldehyde dehydrogenase (NAD+): 120810182, aldh3a2b, 120825857, 120826102, aldh16a1; aldehyde dehydrogenase family 9 member A1: aldh9a1b, 120823514, 120823517; aldehyde dehydrogenase family 7 member A1: aldh7a1.
N-Methylputrescine <=> 1-Methylpyrrolinium. N-Methylputrescine + Oxygen + H+ <=> 1-Methylpyrrolinium + Hydrogen peroxide + Ammonia (R04027, EC 1.4.3.21). Catalysed by primary-amine oxidase: aoc2.
Putrescine <=> N-Acetylputrescine. Acetyl-CoA + Putrescine <=> CoA + N-Acetylputrescine (R01154, EC 2.3.1.57). Catalysed by diamine N-acetyltransferase: 120811475, 120821956, sat2b (120822815).
Spermidine <=> Spermine. S-Adenosylmethioninamine + Spermidine <=> 5'-Methylthioadenosine + Spermine (R02869, EC 2.5.1.22). Catalysed by spermine synthase: sms (120822438).
5-Hydroxy-L-tryptophan <=> 5-Hydroxy-N-formylkynurenine. 5-Hydroxy-L-tryptophan + Oxygen <=> 5-Hydroxy-N-formylkynurenine (R02702, EC 1.13.11.52). Catalysed by indoleamine 2,3-dioxygenase: ido1.
5-Hydroxy-N-formylkynurenine <=> 5-Hydroxykynurenine. 5-Hydroxy-N-formylkynurenine + H2O <=> 5-Hydroxykynurenine + Formate (R04911, EC 3.5.1.9). Catalysed by arylformamidase: afmid.
L-Noradrenaline <=> 3,4-Dihydroxymandelaldehyde. L-Noradrenaline + H2O + Oxygen <=> 3,4-Dihydroxymandelaldehyde + Ammonia + Hydrogen peroxide (R02532, EC 1.4.3.4). Catalysed by monoamine oxidase: si:ch211-127i16.2, mao.
3,4-Dihydroxymandelaldehyde <=> L-Adrenaline. L-Adrenaline + H2O + Oxygen <=> 3,4-Dihydroxymandelaldehyde + Methylamine + Hydrogen peroxide (R02919, EC 1.4.3.4). Catalysed by monoamine oxidase: si:ch211-127i16.2, mao.
L-Adrenaline <=> L-Metanephrine. S-Adenosyl-L-methionine + L-Adrenaline <=> S-Adenosyl-L-homocysteine + L-Metanephrine (R02920, EC 2.1.1.6). Catalysed by catechol O-methyltransferase: 120817343, tomt, comtb.
L-Metanephrine <=> 3-Methoxy-4-hydroxyphenylglycolaldehyde. L-Metanephrine + H2O + Oxygen <=> 3-Methoxy-4-hydroxyphenylglycolaldehyde + Hydrogen peroxide + Methylamine (R04894, EC 1.4.3.4). Catalysed by monoamine oxidase: si:ch211-127i16.2, mao.
3-Methoxy-4-hydroxyphenylglycolaldehyde <=> 3-Methoxy-4-hydroxymandelate. 3-Methoxy-4-hydroxyphenylglycolaldehyde + NAD+ + H2O <=> 3-Methoxy-4-hydroxymandelate + NADH + H+ (R04891, EC 1.2.1.5). Catalysed by aldehyde dehydrogenase (NAD(P)+): aldh3b1, aldh3b2.
3-Methoxy-4-hydroxyphenylglycolaldehyde <=> 3-Methoxy-4-hydroxymandelate. 3-Methoxy-4-hydroxyphenylglycolaldehyde + NADP+ + H2O <=> 3-Methoxy-4-hydroxymandelate + NADPH + H+ (R04892, EC 1.2.1.5). Catalysed by aldehyde dehydrogenase (NAD(P)+): aldh3b1, aldh3b2.
3,4-Dihydroxymandelaldehyde <=> 3,4-Dihydroxyphenylethyleneglycol. 3,4-Dihydroxyphenylethyleneglycol + NAD+ <=> 3,4-Dihydroxymandelaldehyde + NADH + H+ (R04880, EC 1.1.1.1). Catalysed by S-(hydroxymethyl)glutathione dehydrogenase / alcohol dehydrogenase: 120817577, 120817579, 120832942, 120832944.
3,4-Dihydroxyphenylethyleneglycol <=> 3-Methoxy-4-hydroxyphenylethyleneglycol. S-Adenosyl-L-methionine + 3,4-Dihydroxyphenylethyleneglycol <=> S-Adenosyl-L-homocysteine + 3-Methoxy-4-hydroxyphenylethyleneglycol (R04881, EC 2.1.1.6). Catalysed by catechol O-methyltransferase: 120817343, tomt, comtb.
3,4-Dihydroxymandelaldehyde <=> 3,4-Dihydroxymandelate. 3,4-Dihydroxymandelaldehyde + NAD+ + H2O <=> 3,4-Dihydroxymandelate + NADH + H+ (R04882, EC 1.2.1.5). Catalysed by aldehyde dehydrogenase (NAD(P)+): aldh3b1, aldh3b2.
3,4-Dihydroxymandelate <=> 3-Methoxy-4-hydroxymandelate. S-Adenosyl-L-methionine + 3,4-Dihydroxymandelate <=> S-Adenosyl-L-homocysteine + 3-Methoxy-4-hydroxymandelate (R04887, EC 2.1.1.6). Catalysed by catechol O-methyltransferase: 120817343, tomt, comtb.
3,4-Dihydroxymandelaldehyde <=> 3,4-Dihydroxymandelate. 3,4-Dihydroxymandelaldehyde + NADP+ + H2O <=> 3,4-Dihydroxymandelate + NADPH + H+ (R04883, EC 1.2.1.5). Catalysed by aldehyde dehydrogenase (NAD(P)+): aldh3b1, aldh3b2.
L-Noradrenaline <=> L-Normetanephrine. S-Adenosyl-L-methionine + L-Noradrenaline <=> S-Adenosyl-L-homocysteine + L-Normetanephrine (R02534, EC 2.1.1.6). Catalysed by catechol O-methyltransferase: 120817343, tomt, comtb.
L-Normetanephrine <=> 3-Methoxy-4-hydroxyphenylglycolaldehyde. L-Normetanephrine + H2O + Oxygen <=> 3-Methoxy-4-hydroxyphenylglycolaldehyde + Ammonia + Hydrogen peroxide (R04893, EC 1.4.3.4). Catalysed by monoamine oxidase: si:ch211-127i16.2, mao.
L-Glutamate 5-semialdehyde <=> L-Glutamate. L-Glutamate 5-semialdehyde + NAD+ + H2O <=> L-Glutamate + NADH + H+ (R00245, EC 1.2.1.88). Catalysed by 1-pyrroline-5-carboxylate dehydrogenase: 120835387, 120835862.
3'-Phosphoadenylyl sulfate <=> Adenylyl sulfate. 3'-Phosphoadenylyl sulfate + H2O <=> Adenylyl sulfate + Orthophosphate (R00508, EC 3.1.3.7). Catalysed by 3'(2'), 5'-bisphosphate nucleotidase: bpnt1 (120807781); Golgi-resident PAP phosphatase: bpnt2 (120815733).
D-Galactose <=> Galactitol. D-Galactose + NADH + H+ <=> Galactitol + NAD+ (R01093, EC 1.1.1.21). Catalysed by aldehyde reductase: akr1b1.2.
D-Galactose <=> Galactitol. D-Galactose + NADPH + H+ <=> Galactitol + NADP+ (R01095, EC 1.1.1.21). Catalysed by aldehyde reductase: akr1b1.2.
UDP-alpha-D-galactose <=> Lactose. UDP-alpha-D-galactose + D-Glucose <=> UDP + Lactose (R00503, EC 2.4.1.22). Catalysed by beta-1,4-galactosyltransferase 1: 120811611, b4galt1l; beta-1,4-galactosyltransferase 2: b4galt2.
Lactose <=> alpha-D-Glucose + D-Galactose. Lactose + H2O <=> alpha-D-Glucose + D-Galactose (R01678, EC 3.2.1.108, 3.2.1.23). Catalysed by lactase-phlorizin hydrolase: 120834464, 120834490; beta-galactosidase: glb1.
Raffinose <=> Sucrose. Raffinose + H2O <=> D-Galactose + Sucrose (R01103, EC 3.2.1.22). Catalysed by alpha-galactosidase: gla (120818209).
Melibiose <=> D-Glucose. Melibiose + H2O <=> D-Galactose + D-Glucose (R01101, EC 3.2.1.22). Catalysed by alpha-galactosidase: gla.
D-Gal alpha 1->6D-Gal alpha 1->6D-Glucose <=> D-Galactose. D-Gal alpha 1->6D-Gal alpha 1->6D-Glucose + H2O <=> D-Galactose + Melibiose (R05549, EC 3.2.1.22). Catalysed by alpha-galactosidase: gla.
Raffinose <=> Stachyose. Stachyose + H2O <=> Raffinose + D-Galactose (R03634, EC 3.2.1.22). Catalysed by alpha-galactosidase: gla.
1-Alkyl-2-acylglycerol <=> 1-Alkyl-2-acylglycerophosphoethanolamine. CDP-ethanolamine + 1-Alkyl-2-acylglycerol <=> CMP + 1-Alkyl-2-acylglycerophosphoethanolamine (R06364, EC 2.7.8.1). Catalysed by ethanolaminephosphotransferase: selenoi; choline/ethanolamine phosphotransferase: cept1b.
sn-Glycerol 3-phosphate <=> Glycerone phosphate. sn-Glycerol 3-phosphate + NAD+ <=> Glycerone phosphate + NADH + H+ (R00842, EC 1.1.1.8). Catalysed by glycerol-3-phosphate dehydrogenase (NAD+): gpd1l (120810063), 120811156, 120829557, 120835442.
sn-Glycerol 3-phosphate <=> Glycerol. ATP + Glycerol <=> ADP + sn-Glycerol 3-phosphate (R00847, EC 2.7.1.30). Catalysed by glycerol kinase: gk (120820580), 120834008.
sn-Glycerol 3-phosphate <=> Glycerone phosphate. sn-Glycerol 3-phosphate + FAD <=> Glycerone phosphate + FADH2 (R00848, EC 1.1.5.3). Catalysed by glycerol-3-phosphate dehydrogenase: gpd2 (120821942).
Acylglycerone phosphate <=> O-Alkylglycerone phosphate. Acylglycerone phosphate + Long-chain alcohol <=> O-Alkylglycerone phosphate + Long-chain acid anion (R04311, EC 2.5.1.26). Catalysed by alkyldihydroxyacetonephosphate synthase: agps (120833969).
1-Alkyl-2-acetyl-sn-glycerol <=> 2-Acetyl-1-alkyl-sn-glycero-3-phosphocholine. CDP-choline + 1-Alkyl-2-acetyl-sn-glycerol <=> CMP + 2-Acetyl-1-alkyl-sn-glycero-3-phosphocholine (R04321, EC 2.7.8.2). Catalysed by diacylglycerol cholinephosphotransferase: chpt1; choline/ethanolamine phosphotransferase: cept1b.
2-Acetyl-1-alkyl-sn-glycero-3-phosphocholine <=> 1-Organyl-2-lyso-sn-glycero-3-phosphocholine. Acetyl-CoA + 1-Organyl-2-lyso-sn-glycero-3-phosphocholine <=> CoA + 2-Acetyl-1-alkyl-sn-glycero-3-phosphocholine (R03437, EC 2.3.1.67). Catalysed by lysophosphatidylcholine acyltransferase / lyso-PAF acetyltransferase: 120810600, lpcat1 (120826708), lpcat2 (120833708); lysophospholipid acyltransferase: lpcat4 (120822049).
1-Organyl-2-lyso-sn-glycero-3-phosphocholine <=> 1-Radyl-2-acyl-sn-glycero-3-phosphocholine. Acyl-CoA + 1-Organyl-2-lyso-sn-glycero-3-phosphocholine <=> CoA + 1-Radyl-2-acyl-sn-glycero-3-phosphocholine (R03438, EC 2.3.1.23). Catalysed by lysophosphatidylcholine acyltransferase / lyso-PAF acetyltransferase: 120810600, lpcat1, lpcat2.
1-Organyl-2-lyso-sn-glycero-3-phosphocholine <=> 1-Radyl-2-acyl-sn-glycero-3-phosphocholine. 1-Radyl-2-acyl-sn-glycero-3-phosphocholine + H2O <=> 1-Organyl-2-lyso-sn-glycero-3-phosphocholine + Carboxylate (R07387, EC 3.1.1.4). Catalysed by secretory phospholipase A2: 120821017, 120821050, pla2g12a, 120825705, proca1, pla2g10, 120830332, pla2g1b, pla2g3, 120831982; phospholipase B1, membrane-associated: 120807779, plb1; cytosolic phospholipase A2: pla2g4ab, 120828307; calcium-independent phospholipase A2: pla2g6; HRAS-like suppressor 3: 120814521, rarres3l, 120818247, 120818248, plaat1l, 120833445.
2-Acetyl-1-alkyl-sn-glycero-3-phosphocholine <=> 1-Organyl-2-lyso-sn-glycero-3-phosphocholine. 2-Acetyl-1-alkyl-sn-glycero-3-phosphocholine + H2O <=> 1-Organyl-2-lyso-sn-glycero-3-phosphocholine + Acetate (R04452, EC 3.1.1.47). Catalysed by platelet-activating factor acetylhydrolase: pla2g7 (120807673); platelet-activating factor acetylhydrolase IB subunit alpha: pafah1b1a (120818384), 120821788; platelet-activating factor acetylhydrolase IB subunit beta/gamma: pafah1b3 (120810227), pafah1b2 (120822332).
1,2-Diacyl-sn-glycerol <=> Phosphatidate. ATP + 1,2-Diacyl-sn-glycerol <=> ADP + Phosphatidate (R02240, EC 2.7.1.107). Catalysed by diacylglycerol kinase (ATP): dgkzb (120809666), dgkb (120810350), 120816270, dgkza (120816798), 120816927, dgki (120818423), dgke (120825105), dgkaa (120829418), 120833818, dgkh (120833925), dgkab (120835011).
N-Acetyl-D-glucosamine 6-phosphate <=> D-Glucosamine 6-phosphate. N-Acetyl-D-glucosamine 6-phosphate + H2O <=> D-Glucosamine 6-phosphate + Acetate (R02059, EC 3.5.1.25). Catalysed by N-acetylglucosamine-6-phosphate deacetylase: amdhd2 (120827909).
cis-4-Hydroxy-D-proline <=> 1-Pyrroline-4-hydroxy-2-carboxylate. cis-4-Hydroxy-D-proline + Oxygen <=> 1-Pyrroline-4-hydroxy-2-carboxylate + Hydrogen peroxide (R04221, EC 1.4.3.3). Catalysed by D-amino-acid oxidase: 120831316.
3-(Methylthio)propanoate <=> 1,2-Dihydroxy-5-(methylthio)pent-1-en-3-one. 1,2-Dihydroxy-5-(methylthio)pent-1-en-3-one + Oxygen <=> 3-(Methylthio)propanoate + Formate + CO (R07363, EC 1.13.11.53). Catalysed by 1,2-dihydroxy-3-keto-5-methylthiopentene dioxygenase: adi1.
Ethylene oxide <=> Ethylene glycol. Ethylene oxide + H2O <=> Ethylene glycol (R05842, EC 3.3.2.10). Catalysed by soluble epoxide hydrolase / lipid-phosphate phosphatase: ephx2 (120818346).
Phytic acid <=> 1-Diphosinositol pentakisphosphate. ATP + Phytic acid <=> ADP + 1-Diphosinositol pentakisphosphate (R05799, EC 2.7.4.24). Catalysed by inositol-hexakisphosphate/diphosphoinositol-pentakisphosphate 1-kinase: ppip5k1a (120808968), ppip5k1b (120809376).
1-Diphosinositol pentakisphosphate <=> 1D-myo-Inositol 1,5-bis(diphosphate) 2,3,4,6-tetrakisphosphate. ATP + 1-Diphosinositol pentakisphosphate <=> ADP + 1D-myo-Inositol 1,5-bis(diphosphate) 2,3,4,6-tetrakisphosphate (R10548, EC 2.7.4.21). Catalysed by inositol-hexakisphosphate 5-kinase: 120834789, ip6k2b (120834987), ip6k1 (120835115).
Phytic acid <=> 5-PP-InsP5. ATP + Phytic acid <=> ADP + 5-PP-InsP5 (R09087, EC 2.7.4.21). Catalysed by inositol-hexakisphosphate 5-kinase: 120834789, ip6k2b, ip6k1.
5-PP-InsP5 <=> 1D-myo-Inositol 1,5-bis(diphosphate) 2,3,4,6-tetrakisphosphate. ATP + 5-PP-InsP5 <=> ADP + 1D-myo-Inositol 1,5-bis(diphosphate) 2,3,4,6-tetrakisphosphate (R08964, EC 2.7.4.24). Catalysed by inositol-hexakisphosphate/diphosphoinositol-pentakisphosphate 1-kinase: ppip5k1a, ppip5k1b.
Calcidiol <=> Secalciferol. Calcidiol + 2 Reduced adrenal ferredoxin + 2 H+ + Oxygen <=> Secalciferol + 2 Oxidized adrenal ferredoxin + H2O (R09516, EC 1.14.15.16). Catalysed by vitamin D3 24-hydroxylase: 120835793.
Calcitriol <=> Calcitetrol. Calcitriol + 2 Reduced adrenal ferredoxin + 2 H+ + Oxygen <=> Calcitetrol + 2 Oxidized adrenal ferredoxin + H2O (R09515, EC 1.14.15.16). Catalysed by vitamin D3 24-hydroxylase: 120835793.
1-Acylglycerol <=> 1-Acyl-sn-glycerol 3-phosphate. ATP + 1-Acylglycerol <=> ADP + 1-Acyl-sn-glycerol 3-phosphate (R02757, EC 2.7.1.94). Catalysed by acylglycerol kinase: agk (120808909), 120812516.
1-Acylglycerol <=> 1,2-Diacyl-sn-glycerol. Acyl-CoA + 1-Acylglycerol <=> CoA + 1,2-Diacyl-sn-glycerol (R03755, EC 2.3.1.22). Catalysed by 2-acylglycerol O-acyltransferase 2: mogat3a (120822878), mogat2 (120823087).
1-Acylglycerol <=> 1,2-Diacyl-sn-glycerol. 2,3-Dehydroacyl-CoA + 1-Acylglycerol <=> CoA + 1,2-Diacyl-sn-glycerol (R03756, EC 2.3.1.22). Catalysed by 2-acylglycerol O-acyltransferase 2: mogat3a, mogat2.
Lactosylceramide <=> Globotriaosylceramide. H2O + Globotriaosylceramide <=> D-Galactose + Lactosylceramide (R05961, EC 3.2.1.22). Catalysed by alpha-galactosidase: gla.
Globotriaosylceramide <=> Globoside. H2O + Globoside <=> N-Acetyl-D-galactosamine + Globotriaosylceramide (R05963, EC 3.2.1.52). Catalysed by hexosaminidase: hexa, hexb.
Galactosylgloboside <=> Monosialylgalactosylgloboside. CMP-N-acetylneuraminate + Galactosylgloboside <=> CMP + Monosialylgalactosylgloboside (R05967, EC 2.4.3.2). Catalysed by beta-galactoside alpha-2,3-sialyltransferase (sialyltransferase 4A): 120826687; beta-galactoside alpha-2,3-sialyltransferase (sialyltransferase 4B): st3gal2.
Monosialylgalactosylgloboside <=> V3(NeuAc)2-Gb5Cer. Monosialylgalactosylgloboside + CMP-N-acetylneuraminate <=> V3(NeuAc)2-Gb5Cer + CMP (R13175, EC 2.4.3.8). Catalysed by alpha-N-acetylneuraminate alpha-2,8-sialyltransferase (sialyltransferase 8A): 100174872.
Lactosylceramide <=> iGb3-Cer. UDP-D-galactose + Lactosylceramide <=> UDP + iGb3-Cer (R11320, EC 2.4.1.87). Catalysed by alpha-1,3-galactosyltransferase 2: 120834481, 120835170.
GM3 <=> GM2. UDP-N-acetyl-D-galactosamine + GM3 <=> UDP + GM2 (R05939, EC 2.4.1.92). Catalysed by (N-Acetylneuraminyl)-galactosylglucosylceramide N-acetylgalactosaminyltransferase: b4galnt1a (120829097), b4galnt1b (120835599).
GM2 <=> GM1. UDP-D-galactose + GM2 <=> UDP + GM1 (R05941, EC 2.4.1.62). Catalysed by ganglioside galactosyltransferase: b3galt4 (120829380).
GM1 <=> GD1a. CMP-N-acetylneuraminate + GM1 <=> CMP + GD1a (R05942, EC 2.4.3.2). Catalysed by beta-galactoside alpha-2,3-sialyltransferase (sialyltransferase 4A): 120826687; beta-galactoside alpha-2,3-sialyltransferase (sialyltransferase 4B): st3gal2.
GD1a <=> GT1a. CMP-N-acetylneuraminate + GD1a <=> CMP + GT1a (R05943, EC 2.4.3.-). Catalysed by alpha-N-acetyl-neuraminate alpha-2,8-sialyltransferase (sialyltransferase 8E): 100174869.
GM2 <=> GM1. GM1 + H2O <=> GM2 + D-Galactose (R06010, EC 3.2.1.23). Catalysed by beta-galactosidase: glb1.
GM3 <=> GM2. GM2 + H2O <=> GM3 + N-Acetyl-D-galactosamine (R06004, EC 3.2.1.52). Catalysed by hexosaminidase: hexa, hexb.
GD3 <=> GD2. UDP-N-acetyl-D-galactosamine + GD3 <=> UDP + GD2 (R05946, EC 2.4.1.92). Catalysed by (N-Acetylneuraminyl)-galactosylglucosylceramide N-acetylgalactosaminyltransferase: b4galnt1a, b4galnt1b.
GD2 <=> GD1b. UDP-D-galactose + GD2 <=> UDP + GD1b (R05948, EC 2.4.1.62). Catalysed by ganglioside galactosyltransferase: b3galt4.
GD1b <=> GT1b. CMP-N-acetylneuraminate + GD1b <=> CMP + GT1b (R05949, EC 2.4.3.2). Catalysed by beta-galactoside alpha-2,3-sialyltransferase (sialyltransferase 4A): 120826687; beta-galactoside alpha-2,3-sialyltransferase (sialyltransferase 4B): st3gal2.
GT1b <=> GQ1b. CMP-N-acetylneuraminate + GT1b <=> CMP + GQ1b (R05950, EC 2.4.99.-). Catalysed by alpha-N-acetyl-neuraminate alpha-2,8-sialyltransferase (sialyltransferase 8E): 100174869.
GT3 <=> GT2. UDP-N-acetyl-D-galactosamine + GT3 <=> UDP + GT2 (R05952, EC 2.4.1.92). Catalysed by (N-Acetylneuraminyl)-galactosylglucosylceramide N-acetylgalactosaminyltransferase: b4galnt1a, b4galnt1b.
GT2 <=> GT1c. UDP-D-galactose + GT2 <=> UDP + GT1c (R05953, EC 2.4.1.62). Catalysed by ganglioside galactosyltransferase: b3galt4.
Choline phosphate <=> Choline. Choline phosphate + H2O <=> Choline + Orthophosphate (R06871, EC 3.1.3.75). Catalysed by phosphoethanolamine/phosphocholine phosphatase: 120819233, phospho1 (120828454).
Phosphatidylethanolamine <=> Phosphatidate. Phosphatidylethanolamine + H2O <=> Ethanolamine + Phosphatidate (R02051, EC 3.1.4.4). Catalysed by phospholipase D1/2: 120812048, pld2, pld1a; phospholipase D3/4: pld7, pld3, 120832553.
Phosphatidylethanolamine <=> Phosphatidylserine. Phosphatidylethanolamine + L-Serine <=> Phosphatidylserine + Ethanolamine (R07376, EC 2.7.8.29). Catalysed by phosphatidylserine synthase 2: ptdss2 (120809238).
CDP-diacylglycerol <=> Phosphatidylglycerophosphate. CDP-diacylglycerol + sn-Glycerol 3-phosphate <=> CMP + Phosphatidylglycerophosphate (R01801, EC 2.7.8.5). Catalysed by CDP-diacylglycerol---glycerol-3-phosphate 3-phosphatidyltransferase: 120819526.
CDP-diacylglycerol + Phosphatidylglycerol <=> Cardiolipin. Phosphatidylglycerol + CDP-diacylglycerol <=> Cardiolipin + CMP (R02030, EC 2.7.8.41). Catalysed by cardiolipin synthase (CMP-forming): crls1 (120820536).
